Tyrosine, Tryptophan, and Phenylalanine Metabolism in Bacteroides vulgatus ATCC 8482
Subsystem of EMBL GEMs Bacteroides vulgatus ATCC 8482, a genome-scale metabolic model of Bacteroides vulgatus ATCC 8482. It holds 23 reactions and 22 genes.
The model file names no subsystems; reactions are grouped by the subsystem or pathway that their identifiers have in BiGG, VMH, KEGG or MetaCyc, so a group may be only a fragment of its pathway.

reaction | equation | compartment | EC | gene rule | PMID
DDPA: 3-deoxy-D-arabino-heptulosonate 7-phosphate synthetase | D-Erythrose 4-phosphate + H2O + Phosphoenolpyruvate → 2-Dehydro-3-deoxy-D-arabino-heptonate 7-phosphate + Phosphate | cytosol | 2.5.1.54 | BVU_RS10435 [WP_005842564_1] | -
DHQS: 3-dehydroquinate synthase | 2-Dehydro-3-deoxy-D-arabino-heptonate 7-phosphate → 3-Dehydroquinate + Phosphate | cytosol | 4.2.3.4 | BVU_RS06765 [WP_005838813_1] or aroB [WP_005845784_1] | -
DHQTi: 3-dehydroquinate dehydratase, irreversible | 3-Dehydroquinate → 3-Dehydroshikimate + H2O | cytosol | 4.2.1.10 | aroQ [WP_008781394_1] | -
SHK3Dr: Shikimate dehydrogenase | 3-Dehydroshikimate + H+ + NADPH ⇌ NADP+ + Shikimate | cytosol | 1.1.1.282 | BVU_RS12795 [WP_005847207_1] | -
SHKK: Shikimate kinase | ATP + Shikimate → ADP + H+ + Shikimate 5-phosphate | cytosol | 2.7.1.71 | BVU_RS06765 [WP_005838813_1] | -
PSCVT: 3-phosphoshikimate 1-carboxyvinyltransferase | Phosphoenolpyruvate + Shikimate 5-phosphate ⇌ 5-O-(1-Carboxyvinyl)-3-phosphoshikimate + Phosphate | cytosol | 2.5.1.19 | WP_005849087.1 | -
CHORS: Chorismate synthase | 5-O-(1-Carboxyvinyl)-3-phosphoshikimate → Chorismate + Phosphate | cytosol | 4.2.3.5 | aroC [WP_005847197_1] | -
ANS: Anthranilate synthase | Chorismate + L-Glutamine → Anthranilate + L-Glutamate + H+ + Pyruvate | cytosol | 4.1.3.27 | trpD [WP_005839783_1] or BVU_RS20495 [WP_005839788_1] or BVU_RS11240 [WP_005846027_1] or BVU_RS17250 [WP_012055713_1] or (BVU_RS20500 [WP_005839785_1] and BVU_RS20495 [WP_005839788_1]) | -
ANPRT: Anthranilate phosphoribosyltransferase | Anthranilate + 5-Phospho-alpha-D-ribose 1-diphosphate → Diphosphate + N-(5-Phospho-D-ribosyl)anthranilate | cytosol | 2.4.2.18 | trpD [WP_005839783_1] or BVU_RS20495 [WP_005839788_1] | -
PRAIi: Phosphoribosylanthranilate isomerase (irreversible) | N-(5-Phospho-D-ribosyl)anthranilate → 1-(2-Carboxyphenylamino)-1-deoxy-D-ribulose 5-phosphate | cytosol | 5.3.1.24 | BVU_RS20515 [WP_012056008_1] | -
IGPS: Indole-3-glycerol-phosphate synthase | 1-(2-Carboxyphenylamino)-1-deoxy-D-ribulose 5-phosphate + H+ → C'-(3-Indolyl)-glycerol 3-phosphate + CO2 + H2O | cytosol | 4.1.1.48 | trpC [WP_005851346_1] | -
TRPS1: Tryptophan synthase (indoleglycerol phosphate) | C'-(3-Indolyl)-glycerol 3-phosphate + L-Serine → Glyceraldehyde 3-phosphate + H2O + L-Tryptophan | cytosol | 4.2.1.20 | trpA [WP_012056009_1] or (trpB [WP_005839791_1] and trpA [WP_012056009_1]) or (BVU_RS12280 [WP_005841771_1] and trpA [WP_012056009_1]) | -
TRPS3: Tryptophan synthase (indoleglycerol phosphate) | C'-(3-Indolyl)-glycerol 3-phosphate → Glyceraldehyde 3-phosphate + Indole | cytosol | 4.2.1.20 | trpA [WP_012056009_1] | -
TRPS2: Tryptophan synthase (indole) | Indole + L-Serine → H2O + L-Tryptophan | cytosol | 4.2.1.20 | trpB [WP_005839791_1] or BVU_RS12280 [WP_005841771_1] | -
PHETA1: Phenylalanine transaminase | 2-Oxoglutarate + L-Phenylalanine ⇌ L-Glutamate + Phenylpyruvate | cytosol | 2.6.1.9 | BVU_RS10440 [WP_005842563_1] or BVU_RS00730 [WP_005853495_1] or BVU_RS20070 [WP_012055981_1] | -
TYRTA: Tyrosine transaminase | 2-Oxoglutarate + L-Tyrosine ⇌ 3-(4-Hydroxyphenyl)pyruvate + L-Glutamate | cytosol | 2.6.1.1, 2.6.1.5, 2.6.1.57 | BVU_RS10440 [WP_005842563_1] or BVU_RS00730 [WP_005853495_1] or BVU_RS20070 [WP_012055981_1] | -
IOR3b: Indolepyruvate ferredoxin oxidoreductase (hydroxyphenylpyvurate) | 3-(4-Hydroxyphenyl)pyruvate + CoA + Ferredoxin (oxidized form 4:2) ⇌ CO2 + H+ + 4 Hydroxyphenylacetyl CoA C29H42N7O18P3S + Ferredoxin (reduced form 4:2) | cytosol | - | - | -
IOR2b: Indolepyruvate ferredoxin oxidoreductase (phenylpyvurate) | CoA + Phenylpyruvate + Ferredoxin (oxidized form 4:2) ⇌ CO2 + H+ + Phenylacetyl-CoA + Ferredoxin (reduced form 4:2) | cytosol | - | - | -
IORb: Indolepyruvate ferredoxin oxidoreductase | CoA + Indolepyruvate + Ferredoxin (oxidized form 4:2) ⇌ CO2 + H+ + Ferredoxin (reduced form 4:2) + S-2-(indol-3-yl)acetyl-CoA | cytosol | - | - | -
CHORM: Chorismate mutase | Chorismate → Prephenate | cytosol | 5.4.99.5 | BVU_RS10445 [WP_005842562_1] or BVU_RS10435 [WP_005842564_1] or BVU_RS10430 [WP_005842565_1] | -
PPND: Prephenate dehydrogenase | NAD+ + Prephenate → 3-(4-Hydroxyphenyl)pyruvate + CO2 + NADH | cytosol | 1.3.1.12 | BVU_RS10430 [WP_005842565_1] | -
PPNDH: Prephenate dehydratase | H+ + Prephenate → CO2 + H2O + Phenylpyruvate | cytosol | 4.2.1.91 | BVU_RS10445 [WP_005842562_1] | -
INDPYRD: Indole 3 pyruvate decarboxylase | H+ + Indolepyruvate ⇌ CO2 + Indole 3 acetaldehyde | cytosol | 4.1.1.74 | - | -

Genes: trpD, BVU_RS20495, BVU_RS11240, BVU_RS17250, BVU_RS20500, BVU_RS10445, BVU_RS10435, BVU_RS10430, aroC, BVU_RS06765, aroB, aroQ, trpC, BVU_RS10440, BVU_RS00730, BVU_RS20070, BVU_RS20515, WP_005849087.1, BVU_RS12795, trpA, trpB, BVU_RS12280